Eubacterium rectale ATCC 33656 (cgj-tang/MAMBO_MCMC_run): Glycolysis / Gluconeogenesis
Organism: Agathobacter rectalis ATCC 33656
19 reactions and 25 genes.
The model file names no subsystems; reactions are grouped by the subsystem or pathway that their identifiers have in BiGG, VMH, KEGG or MetaCyc, so a group may be only a fragment of its pathway.

- H2O + Salicin 6-phosphate → 2-(Hydroxymethyl)phenol + D-Glucose 6-phosphate in the cytosol. 6-phospho-beta-glucosidase (EC 3.2.1.86), encoded by 515619.16.peg.3350.
- D-Glucose 6-phosphate ⇌ D-Fructose 6-phosphate in the cytosol. glucose-6-phosphate isomerase (EC 5.3.1.9), encoded by 657318.4.peg.2945.
- beta-D-glucose 6-phosphate ⇌ D-Fructose 6-phosphate in the cytosol. beta-D-Glucose 6-phosphate ketol-isomerase (EC 5.3.1.9), encoded by 515619.16.peg.213.
- ATP + D-Fructose 6-phosphate → ADP + D-Fructose 1,6-bisphosphate + H+ in the cytosol. phosphofructokinase (EC 2.7.1.11), encoded by 657318.4.peg.1901 or 657318.4.peg.2643 or 657318.4.peg.3027.
- D-Fructose 1,6-bisphosphate ⇌ Dihydroxyacetone phosphate + Glyceraldehyde 3-phosphate in the cytosol. fructose-bisphosphate aldolase (EC 4.1.2.13), encoded by 657318.4.peg.63.
- Dihydroxyacetone phosphate ⇌ Glyceraldehyde 3-phosphate in the cytosol. triose-phosphate isomerase (EC 5.3.1.1), encoded by 657318.4.peg.680.
- Glyceraldehyde 3-phosphate + NAD+ + phosphate ⇌ 3-Phospho-D-glyceroyl phosphate + H+ + NADH in the cytosol. glyceraldehyde-3-phosphate dehydrogenase (EC 1.2.1.12), encoded by 657318.4.peg.682.
- 3-Phospho-D-glyceroyl phosphate + H2O → 3-Phospho-D-glycerate + H+ + phosphate in the cytosol. acylphosphatase (EC 3.6.1.7), encoded by 515619.16.peg.188.
- 3-Phospho-D-glycerate + ATP ⇌ 3-Phospho-D-glyceroyl phosphate + ADP in the cytosol. phosphoglycerate kinase (EC 2.7.2.3), encoded by 657318.4.peg.681.
- D-Glycerate 2-phosphate ⇌ 3-Phospho-D-glycerate in the cytosol. phosphoglycerate mutase (EC 5.4.2.1), encoded by 657318.4.peg.679.
- D-Fructose 1,6-bisphosphate + H2O → D-Fructose 6-phosphate + phosphate in the cytosol. fructose-bisphosphatase (EC 3.1.3.11), encoded by 657318.4.peg.1780 or 657318.4.peg.743.
- Arbutin 6-phosphate + H2O → beta-D-glucose 6-phosphate + Hydroquinone in the cytosol. Arbutin 6-phosphate glucohydrolase (EC 3.2.1.86), encoded by 515619.16.peg.3350.
- D-Glycerate 2-phosphate ⇌ H2O + Phosphoenolpyruvate in the cytosol. enolase (EC 4.2.1.11), encoded by 657318.4.peg.2291.
- ADP + H+ + Phosphoenolpyruvate → ATP + pyruvate in the cytosol. pyruvate kinase (EC 3.4.2.1), encoded by 515619.16.peg.2894.
- (S)-lactate + NAD+ ⇌ H+ + NADH + pyruvate in the cytosol. L-lactate dehydrogenase (EC 1.1.1.27), encoded by 515619.16.peg.1560 or 515619.16.peg.2129.
- beta D-glucose ⇌ D-glucose in the cytosol. aldose 1-epimerase (glucose), reversible (EC 5.1.3.3), encoded by 515619.16.peg.311.
- ATP + D-glucose → ADP + D-Glucose 6-phosphate + H+ in the cytosol. hexokinase (D-glucose:ATP) (EC 1.1.1.35), encoded by 657318.4.peg.577.
- ATP + D-Glucose 1-phosphate + H+ → ADP alpha-D-glucoside(2-) + Diphosphate in the cytosol. glucose-1-phosphate adenylyltransferase (EC 2.7.7.27), encoded by (515619.16.peg.2026 or 515619.16.peg.408) and (515619.16.peg.409 or 515619.16.peg.2025).
- ATP + beta D-glucose → ADP + beta-D-glucose 6-phosphate + H+ in the cytosol. ATPD-glucose 6-phosphotransferase (EC 2.7.1.1), encoded by 515619.16.peg.2677.